Lysine biosynthesis in Megasphaera micronuciformis F0359
Subsystem of EMBL GEMs Megasphaera micronuciformis F0359, a genome-scale metabolic model of Megasphaera micronuciformis F0359. It holds 3 reactions and 1 gene.
The model file names no subsystems; reactions are grouped by the subsystem or pathway that their identifiers have in BiGG, VMH, KEGG or MetaCyc, so a group may be only a fragment of its pathway.

reaction | equation | compartment | EC | gene rule | PMID
THPAT: L-2,3,4,5-tetrahydrodipicolinate N2-acetyltransferase | Acetyl-CoA + H2O + 2,3,4,5-Tetrahydrodipicolinate → CoA + N-Acetyl-L-2-amino-6-oxopimelate | cytosol | 2.3.1.89 | - | -
ADAPAT: E N-acetyl-L,L-diaminopimelate aminotransferase | L-Glutamate + N-Acetyl-L-2-amino-6-oxopimelate ⇌ 2-Oxoglutarate + N6-Acetyl-LL-2,6-diaminoheptanedioate | cytosol | 2.6.1.- | - | -
DAPDA: N-acetyl-L,L-diaminopimelate deacetylase | H2O + N6-Acetyl-LL-2,6-diaminoheptanedioate ⇌ LL-2,6-Diaminoheptanedioate + Acetate | cytosol | 3.5.1.47 | WP_040774482.1 | -